EMBL GEMs Enterobacter cloacae subsp cloacae ATCC 13047: Citric Acid Cycle
Organism: Enterobacter cloacae subsp cloacae ATCC 13047
15 reactions and 26 genes.
The model file names no subsystems; reactions are grouped by the subsystem or pathway that their identifiers have in BiGG, VMH, KEGG or MetaCyc, so a group may be only a fragment of its pathway.

1. Fumarate reductase, EC 1.3.99.1
   2-Demethylmenaquinol 8 + Fumarate => 2-Demethylmenaquinone 8 + Succinate  (cytosol)
   Genes: YP_003611070.1 and YP_003611071.1 and YP_003611072.1 and YP_003611073.1

2. Succinyl-CoA synthetase (ADP-forming), EC 6.2.1.5
   ATP + CoA + Succinate <=> ADP + Phosphate + Succinyl-CoA  (cytosol)
   Genes: YP_003613488.1 and YP_003613489.1

3. Fumarase, EC 4.2.1.2
   Fumarate + H2O <=> L-Malate  (cytosol)
   Genes: YP_003612770.1 or YP_003612771.1 or YP_003613736.1

4. Malate dehydrogenase, EC 1.1.1.37
   L-Malate + NAD+ <=> H+ + NADH + Oxaloacetate  (cytosol)
   Genes: YP_003615094.1

5. Citrate synthase, EC 2.3.3.3
   Acetyl-CoA + H2O + Oxaloacetate => Citrate + CoA + H+  (cytosol)
   Genes: YP_003613497.1

6. Aconitase, EC 4.2.1.3
   Citrate <=> Isocitrate  (cytosol)
   Genes: YP_003611430.1 or YP_003612250.1

7. Aconitase (half-reaction B, Isocitrate hydro-lyase), EC 4.2.1.3
   Cis-Aconitate + H2O <=> Isocitrate  (cytosol)
   Genes: YP_003611430.1 or YP_003612250.1

8. Isocitrate dehydrogenase (NADP), EC 1.1.1.42
   Isocitrate + NADP+ <=> 2-Oxoglutarate + CO2 + NADPH  (cytosol)
   Genes: YP_003612990.1

9. 2-Oxogluterate dehydrogenase, EC 2.3.1.61
   2-Oxoglutarate + CoA + NAD+ => CO2 + NADH + Succinyl-CoA  (cytosol)
   Genes: YP_003611427.1 and YP_003613490.1 and YP_003613492.1

10. Aconitase (half-reaction A, Citrate hydro-lyase), EC 4.2.1.3
   Citrate <=> Cis-Aconitate + H2O  (cytosol)
   Genes: YP_003611430.1 or YP_003612250.1

11. Citrate lyase, EC 4.1.3.6
   Citrate => Acetate + Oxaloacetate  (cytosol)
   Genes: YP_003614775.1 and YP_003614776.1 and YP_003614777.1 and YP_003614778.1

12. Malate dehydrogenase (ubiquinone 8 as acceptor)
   L-Malate + Ubiquinone-8 => Oxaloacetate + Ubiquinol-8  (cytosol)
   Genes: YP_003613995.1

13. Malate dehydrogenase (menaquinone 8 as acceptor)
   L-Malate + Menaquinone 8 => Menaquinol 8 + Oxaloacetate  (cytosol)
   Genes: YP_003613995.1

14. Fumarate reductase
   Fumarate + Menaquinol 8 => Menaquinone 8 + Succinate  (cytosol)
   Genes: YP_003611070.1 and YP_003611071.1 and YP_003611072.1 and YP_003611073.1

15. Succinate dehydrogenase, EC 1.3.5.1
   FADH2 + Fumarate => FAD + Succinate  (cytosol)
   Genes: YP_003613493.1 and YP_003613494.1 and YP_003613495.1 and YP_003613496.1

Genes: YP_003611430.1, YP_003612250.1, YP_003611427.1, YP_003613490.1, YP_003613492.1, YP_003614775.1, YP_003614776.1, YP_003614777.1, YP_003614778.1, YP_003613497.1, YP_003611070.1, YP_003611071.1, YP_003611072.1, YP_003611073.1, YP_003612770.1, YP_003612771.1, YP_003613736.1, YP_003612990.1, YP_003615094.1, YP_003613995.1, YP_003613493.1, YP_003613494.1, YP_003613495.1, YP_003613496.1, YP_003613488.1, YP_003613489.1